allWorkspace (diCenzo-Lab/011_2023_Soybean_FBA): Reactions with no subsystem (part 4 of 10)
Organism: an organism or community that the file does not name
1365 reactions and 5133 genes.

363. Root R GLU6PDEHYDROG-RXN c (Root_MNXR153709_c)
   Root_GLC-6-P + Root_NADP → Root_D-6-P-GLUCONO-DELTA-LACTONE + Root_NADPH + Root_PROTON  (cytosol)
   Genes: Root_GN7V-45131 or Root_GN7V-46335 or Root_GN7V-47220 or Root_GN7V-49684 or Root_GN7V-53637 or Root_GN7V-55001 or Root_GN7V-57152 or Root_GN7V-60757 or Root_GN7V-61008 or Root_GN7V-63790

364. Root R GLUTDECARBOX-RXN c (Root_MNXR95942_c)
   Root_GLT + Root_PROTON → Root_4-AMINO-BUTYRATE + Root_CARBON-DIOXIDE  (cytosol)
   Genes: Root_GN7V-47392 or Root_GN7V-49994 or Root_GN7V-51444 or Root_GN7V-55649 or Root_GN7V-57198 or Root_GN7V-57590 or Root_GN7V-59891 or Root_GN7V-60531 or Root_GN7V-62013 or Root_GN7V-63409

365. Root R GLYC3PDEHYDROGBIOSYN-RXN c (Root_MNXR115935_c)
   Root_DIHYDROXY-ACETONE-PHOSPHATE + Root_NADPH + Root_PROTON → Root_GLYCEROL-3P + Root_NADP  (cytosol)

366. Root R MALIC-NADP-RXN c (Root_MNXR101443_c)
   Root_MAL + Root_NADP → Root_CARBON-DIOXIDE + Root_NADPH + Root_PYRUVATE  (cytosol)
   Genes: Root_GN7V-66052 or Root_GN7V-42245 or Root_GN7V-44256 or Root_GN7V-51054 or Root_GN7V-52713 or Root_GN7V-53121 or Root_GN7V-54579 or Root_GN7V-54855 or Root_GN7V-56733 or Root_GN7V-57208 or Root_GN7V-57420 or Root_GN7V-58296 or Root_GN7V-62030 or Root_GN7V-63610

367. Root R ALANINE-AMINOTRANSFERASE-RXN c (Root_MNXR95698_c)
   Root_2-KETOGLUTARATE + Root_L-ALPHA-ALANINE ⇌ Root_GLT + Root_PYRUVATE  (cytosol)
   Genes: Root_GN7V-46060 or Root_GN7V-51425 or Root_GN7V-59124 or Root_GN7V-53081 or Root_GN7V-64082 or Root_GN7V-42853

368. Root R RXN-6161 c (Root_MNXR103379_c)
   Root_PROTON + Root_PYRUVATE → Root_ACETALD + Root_CARBON-DIOXIDE  (cytosol)

369. Root R RXN0-3962 c (Root_MNXR95750_c)
   Root_ACETALD + Root_NADP + Root_WATER → Root_ACET + Root_NADPH + 2 Root_PROTON  (cytosol)

370. Root R GLYCEROL-KIN-RXN c (Root_MNXR100348_c)
   Root_ATP + Root_GLYCEROL ⇌ Root_ADP + Root_GLYCEROL-3P + Root_PROTON  (cytosol)
   Genes: Root_GN7V-66276 or Root_GN7V-41334 or Root_GN7V-47360 or Root_GN7V-63786

371. Root R GLYCINE--TRNA-LIGASE-RXN c (Root_MNXR115938_c)
   Root_ATP + Root_GLY-tRNAs + Root_GLY + Root_PROTON → Root_AMP + Root_Charged-GLY-tRNAs + Root_PPI  (cytosol)
   Genes: Root_GN7V-50397 or Root_GN7V-50708 or Root_GN7V-51187 or Root_GN7V-58389 or Root_GN7V-62933

372. Root R HISTIDINE--TRNA-LIGASE-RXN c (Root_MNXR115961_c)
   Root_ATP + Root_HIS-tRNAs + Root_HIS + Root_PROTON → Root_AMP + Root_Charged-HIS-tRNAs + Root_PPI  (cytosol)
   Genes: Root_GN7V-66765 or Root_GN7V-43783 or Root_GN7V-44759 or Root_GN7V-53710 or Root_GN7V-60252

373. Root R ISOLEUCINE--TRNA-LIGASE-RXN c (Root_MNXR115986_c)
   Root_ATP + Root_ILE-tRNAs + Root_ILE + Root_PROTON → Root_AMP + Root_Charged-ILE-tRNAs + Root_PPI  (cytosol)
   Genes: Root_GN7V-48913 or Root_GN7V-49916 or Root_GN7V-58753

374. Root R LEUCINE--TRNA-LIGASE-RXN c (Root_MNXR116020_c)
   Root_ATP + Root_LEU-tRNAs + Root_LEU + Root_PROTON → Root_AMP + Root_Charged-LEU-tRNAs + Root_PPI  (cytosol)
   Genes: Root_GN7V-41877 or Root_GN7V-42788 or Root_GN7V-50485 or Root_GN7V-62679

375. Root R LYSINE--TRNA-LIGASE-RXN c (Root_MNXR116033_c)
   Root_ATP + Root_LYS-tRNAs + Root_LYS + Root_PROTON → Root_AMP + Root_Charged-LYS-tRNAs + Root_PPI  (cytosol)
   Genes: Root_GN7V-65711 or Root_GN7V-42798 or Root_GN7V-48695 or Root_GN7V-49581 or Root_GN7V-52649 or Root_GN7V-54343 or Root_GN7V-57604

376. Root R MANNOSE-6-PHOSPHATE-6-REDUCTASE-RXN c (Root_MNXR107190_c)
   Root_MANNOSE-6P + Root_NADPH + Root_PROTON → Root_MANNITOL-1P + Root_NADP  (cytosol)
   Genes: Root_GN7V-40862

377. Root R METHYLENETHFDEHYDROG-NADP-RXN c (Root_MNXR116057_c)
   Root_METHYLENE-THF + Root_NADP → Root_5-10-METHENYL-THF + Root_NADPH  (cytosol)
   Genes: Root_GN7V-54231 or Root_GN7V-63140 or Root_GN7V-48615 or Root_GN7V-54620 or Root_GN7V-60292 or Root_GN7V-53465 or Root_GN7V-47234 or Root_GN7V-53150

378. Root R METHENYLTHFCYCLOHYDRO-RXN c (Root_MNXR116053_c)
   Root_5-10-METHENYL-THF + Root_WATER → Root_10-FORMYL-THF + Root_PROTON  (cytosol)
   Genes: Root_GN7V-63140 or Root_GN7V-60292 or Root_GN7V-54620 or Root_GN7V-54231 or Root_GN7V-53465 or Root_GN7V-53150 or Root_GN7V-48615 or Root_GN7V-47234 or Root_GN7V-47234 or Root_GN7V-48615 or Root_GN7V-53150 or Root_GN7V-53465 or Root_GN7V-54231 or Root_GN7V-54620 or Root_GN7V-60292 or Root_GN7V-63140

379. Root R N-CARBAMOYLPUTRESCINE-AMIDASE-RXN c (Root_MNXR96800_c)
   Root_CPD-597 + 2 Root_PROTON + Root_WATER → Root_AMMONIUM + Root_CARBON-DIOXIDE + Root_PUTRESCINE  (cytosol)
   Genes: Root_GN7V-55919 or Root_GN7V-60749 or Root_GN7V-63735

380. Root R PUTRESCINE-OXIDASE-RXN c (Root_MNXR103334_c)
   Root_OXYGEN-MOLECULE + Root_PUTRESCINE + Root_WATER → Root_4-AMINO-BUTYRALDEHYDE + Root_AMMONIUM + Root_HYDROGEN-PEROXIDE  (cytosol)
   Genes: Root_GN7V-52332 or Root_GN7V-46177 or Root_GN7V-54873

381. Root R GMP-SYN-NH3-RXN c (Root_MNXR100383_c)
   Root_AMMONIUM + Root_ATP + Root_XANTHOSINE-5-PHOSPHATE → Root_AMP + Root_GMP + Root_PPI + 2 Root_PROTON  (cytosol)

382. Root R GUANYL-KIN-RXN c (Root_MNXR100144_c)
   Root_ATP + Root_GMP → Root_ADP + Root_GDP  (cytosol)
   Genes: Root_GN7V-66692 or Root_GN7V-40631 or Root_GN7V-50096 or Root_GN7V-50294 or Root_GN7V-50818 or Root_GN7V-56129 or Root_GN7V-56831

383. Root R GDPKIN-RXN c (Root_MNXR96119_c)
   Root_ATP + Root_GDP ⇌ Root_ADP + Root_GTP  (cytosol)
   Genes: Root_GN7V-52215 or Root_GN7V-56959

384. Root R 4.1.1.32-RXN c (Root_MNXR102487_c)
   Root_GTP + Root OXALACETIC ACID → Root_CARBON-DIOXIDE + Root_GDP + Root_PHOSPHO-ENOL-PYRUVATE  (cytosol)
   Genes: Root_GN7V-63099 or Root_GN7V-44934 or Root_GN7V-44890 or Root_GN7V-58263 or Root_GN7V-53393 or Root_GN7V-66714

385. Root R GDPREDUCT-RXN c (Root_MNXR146322_c)
   Root_GDP + Root_Red-Thioredoxin → Root_DGDP + Root_Ox-Thioredoxin + Root_WATER  (cytosol)

386. Root R RXN-9944 c (Root_MNXR153627_c)
   Root_Ox-Thioredoxin + 2 Root_PROTON + 2 Root_Reduced-ferredoxins → 2 Root_Oxidized-ferredoxins + Root_Red-Thioredoxin  (cytosol)
   Genes: Root_GN7V-66867 or Root_GN7V-67232 or Root_GN7V-52955 or Root_GN7V-60871

387. Root R RXN-12878 c (Root_MNXR113463_c)
   Root_GLT + 2 Root_Oxidized-ferredoxins + Root_WATER → Root_2-KETOGLUTARATE + Root_AMMONIUM + 2 Root_PROTON + 2 Root_Reduced-ferredoxins  (cytosol)
   Genes: Root_GN7V-61857 or Root_GN7V-43205

388. Root R RXN-14325 c (Root_MNXR96944_c)
   Root_AMMONIUM + Root_ATP + Root_UTP → Root_ADP + Root_CTP + 2 Root_PROTON + Root_Pi  (cytosol)

389. Root R ORNDECARBOX-RXN c (Root_MNXR102209_c)
   Root_L-ORNITHINE + Root_PROTON → Root_CARBON-DIOXIDE + Root_PUTRESCINE  (cytosol)
   Genes: Root_GN7V-54723 or Root_GN7V-64072

390. Root R SPERMIDINESYN-RXN c (Root_MNXR95860_c)
   Root_PUTRESCINE + Root_S-ADENOSYLMETHIONINAMINE → Root_5-METHYLTHIOADENOSINE + Root_PROTON + Root_SPERMIDINE  (cytosol)
   Genes: Root_GN7V-65308 or Root_GN7V-65683 or Root_GN7V-41413 or Root_GN7V-42307 or Root_GN7V-42559 or Root_GN7V-44195 or Root_GN7V-48090 or Root_GN7V-48134 or Root_GN7V-49302 or Root_GN7V-51363 or Root_GN7V-52730 or Root_GN7V-53492 or Root_GN7V-56283 or Root_GN7V-57492 or Root_GN7V-58551 or Root_GN7V-62656

391. Root R RXN-12089 c (Root_MNXR112523_c)
   Root_OXYGEN-MOLECULE + Root_SPERMIDINE + Root_WATER → Root_CPD-6082 + Root_HYDROGEN-PEROXIDE + Root_PUTRESCINE  (cytosol)
   Genes: Root_GN7V-57491 or Root_GN7V-57836 or Root_GN7V-59157 or Root_GN7V-56338 or Root_GN7V-44932 or Root_GN7V-43756 or Root_GN7V-49764 or Root_GN7V-60976 or Root_GN7V-60836 or Root_GN7V-47911 or Root_GN7V-53484 or Root_GN7V-41254 or Root_GN7V-53025 or Root_GN7V-40510 or Root_GN7V-58466 or Root_GN7V-46016 or Root_GN7V-62231 or Root_GN7V-59659 or Root_GN7V-48571 or Root_GN7V-60367 or Root_GN7V-59372 or Root_GN7V-64417

392. Root R RXN-12332 c (Root_MNXR152952_c)
   Root_CPD-6082 + Root_NAD + Root_WATER → Root_B-ALANINE + Root_NADH + 2 Root_PROTON  (cytosol)
   Genes: Root_GN7V-50376 or Root_GN7V-48797

393. Root R P-PANTOCYSDECARB-RXN c (Root_MNXR103098_c)
   Root_PROTON + Root_R-4-PHOSPHOPANTOTHENOYL-L-CYSTEINE → Root_CARBON-DIOXIDE + Root_PANTETHEINE-P  (cytosol)
   Genes: Root_GN7V-49661 or Root_GN7V-49902 or Root_GN7V-51495 or Root_GN7V-52287 or Root_GN7V-53775 or Root_GN7V-54281 or Root_GN7V-57339 or Root_GN7V-58019 or Root_GN7V-63122

394. Root R PANTEPADENYLYLTRAN-RXN c (Root_MNXR95892_c)
   Root_ATP + Root_PANTETHEINE-P + Root_PROTON → Root_DEPHOSPHO-COA + Root_PPI  (cytosol)
   Genes: Root_GN7V-40612 or Root_GN7V-48889

395. Root R DEPHOSPHOCOAKIN-RXN c (Root_MNXR97762_c)
   Root_ATP + Root_DEPHOSPHO-COA → Root_ADP + Root_CO-A + Root_PROTON  (cytosol)
   Genes: Root_GN7V-64202 or Root_GN7V-46465 or Root_GN7V-59842

396. Root R 6.2.1.34-RXN c (Root_MNXR99582_c)
   Root_ATP + Root_CO-A + Root_FERULIC-ACID → Root_AMP + Root_FERULOYL-COA + Root_PPI  (cytosol)
   Genes: Root_GN7V-64294 or Root_GN7V-64041 or Root_GN7V-55874 or Root_GN7V-56289 or Root_GN7V-44532 or Root_GN7V-62463 or Root_GN7V-42736 or Root_GN7V-47330

397. Root R RXN-1106 c (Root_MNXR107366_c)
   Root_FERULOYL-COA + Root_NADPH + Root_PROTON → Root_CO-A + Root_CONIFERYL-ALDEHYDE + Root_NADP  (cytosol)
   Genes: Root_GN7V-64188

398. Root R ACETYL-COA-ACETYLTRANSFER-RXN c (Root_MNXR95194_c)
   2 Root_ACETYL-COA ⇌ Root_ACETOACETYL-COA + Root_CO-A  (cytosol)
   Genes: Root_GN7V-51440 or Root_GN7V-48250 or Root_GN7V-47291 or Root_GN7V-40728

399. Root R ATP-CITRATE-PRO-S--LYASE-RXN c (Root_MNXR95268_c)
   Root_ATP + Root_CIT + Root_CO-A → Root_ACETYL-COA + Root_ADP + Root OXALACETIC ACID + Root_Pi  (cytosol)
   Genes: Root_GN7V-40936 or Root_GN7V-45274 or Root_GN7V-48631 or Root_GN7V-53058 or Root_GN7V-53768 or Root_GN7V-57385 or Root_GN7V-58292 or Root_GN7V-59896 or Root_GN7V-60578 or Root_GN7V-62431 or Root_GN7V-63846

400. Root R HYDROXYMETHYLGLUTARYL-COA-SYNTHASE-RXN c (Root_MNXR145222_c)
   Root_ACETOACETYL-COA + Root_ACETYL-COA + Root_WATER → Root_3-HYDROXY-3-METHYL-GLUTARYL-COA + Root_CO-A + Root_PROTON  (cytosol)
   Genes: Root_GN7V-65369 or Root_GN7V-40939 or Root_GN7V-46547 or Root_GN7V-52676 or Root_GN7V-54948 or Root_GN7V-55225 or Root_GN7V-55817

401. Root R RXN-12359 c (Root_MNXR117497_c)
   Root_ATP + Root_CO-A + Root_MALONATE → Root_AMP + Root_MALONYL-COA + Root_PPI  (cytosol)

402. Root R RXN-4703 c (Root_MNXR110541_c)
   Root_CPD-4563 + Root_MALONYL-COA → Root_CO-A + Root_CPD-4564  (cytosol)
   Genes: Root_GN7V-64511 or Root_GN7V-52132 or Root_GN7V-45443 or Root_GN7V-57374 or Root_GN7V-50962 or Root_GN7V-50766 or Root_GN7V-62573 or Root_GN7V-56563 or Root_GN7V-50484 or Root_GN7V-55367 or Root_GN7V-42965 or Root_GN7V-41986 or Root_GN7V-60524 or Root_GN7V-59261

403. Root R RXN-2621 c (Root_MNXR111072_c)
   Root_CAFFEOYLSHIKIMATE + Root_CO-A → Root_CAFFEOYL-COA + Root_SHIKIMATE  (cytosol)
   Genes: Root_GN7V-50252 or Root_GN7V-49506 or Root_GN7V-42143 or Root_GN7V-65689 or Root_GN7V-67106

404. Root R 2.3.1.133-RXN c (Root_MNXR107491_c)
   Root_P-COUMAROYL-COA + Root_SHIKIMATE → Root_CO-A + Root_CPD-412  (cytosol)
   Genes: Root_GN7V-58092 or Root_GN7V-57698 or Root_GN7V-55372 or Root_GN7V-50370 or Root_GN7V-43990 or Root_GN7V-64351 or Root_GN7V-61876 or Root_GN7V-49808 or Root_GN7V-56075 or Root_GN7V-55278 or Root_GN7V-60590 or Root_GN7V-42848 or Root_GN7V-44519 or Root_GN7V-53575 or Root_GN7V-41728 or Root_GN7V-41140 or Root_GN7V-52180 or Root_GN7V-63044 or Root_GN7V-44942 or Root_GN7V-56656 or Root_GN7V-52217 or Root_GN7V-44461 or Root_GN7V-56294 or Root_GN7V-43907 or Root_GN7V-55858 or Root_GN7V-49708 or Root_GN7V-43366 or Root_GN7V-42892 or Root_GN7V-54892 or Root_GN7V-63725 or Root_GN7V-41725 or Root_GN7V-47742 or Root_GN7V-59236 or Root_GN7V-61678 or Root_GN7V-40812 or Root_GN7V-40809 or Root_GN7V-52789 or Root_GN7V-52687 or Root_GN7V-52645 or Root_GN7V-64695 or Root_GN7V-65136 or Root_GN7V-65910

405. Root R RXN-9623 c (Root_MNXR99153_c)
   Root_ATP + Root_CO-A + Root_PALMITATE → Root_AMP + Root_PALMITYL-COA + Root_PPI  (cytosol)
   Genes: Root_GN7V-51331 or Root_GN7V-48028 or Root_GN7V-52688 or Root_GN7V-58343 or Root_GN7V-57995 or Root_GN7V-45792 or Root_GN7V-61015 or Root_GN7V-61007 or Root_GN7V-63308 or Root_GN7V-45248 or Root_GN7V-40555 or Root_GN7V-62471 or Root_GN7V-57004 or Root_GN7V-61622 or Root_GN7V-43315 or Root_GN7V-61192 or Root_GN7V-48963 or Root_GN7V-54956 or Root_GN7V-60843 or Root_GN7V-47917 or Root_GN7V-46633 or Root_GN7V-44901 or Root_GN7V-61534 or Root_GN7V-64806

406. Root R PALMITOYL-COA-HYDROLASE-RXN c (Root_MNXR99131_c)
   Root_PALMITYL-COA + Root_WATER → Root_CO-A + Root_PALMITATE + Root_PROTON  (cytosol)
   Genes: Root_GN7V-48260 or Root_GN7V-41313 or Root_GN7V-57436 or Root_GN7V-50073 or Root_GN7V-42376 or Root_GN7V-43006 or Root_GN7V-57552 or Root_GN7V-52860 or Root_GN7V-49212 or Root_GN7V-41437 or Root_GN7V-64961 or Root_GN7V-65754 or Root_GN7V-66073 or Root_GN7V-67245

407. Root R RXN-9673 c (Root_MNXR153483_c)
   Root_ATP + Root_CO-A + Root LINOLEIC ACID → Root_AMP + Root_CPD-18 + Root_PPI  (cytosol)
   Genes: Root_GN7V-51331 or Root_GN7V-48028 or Root_GN7V-52688 or Root_GN7V-58343 or Root_GN7V-57995 or Root_GN7V-45792 or Root_GN7V-61015 or Root_GN7V-61007 or Root_GN7V-63308 or Root_GN7V-45248 or Root_GN7V-40555 or Root_GN7V-62471 or Root_GN7V-57004 or Root_GN7V-61622 or Root_GN7V-43315 or Root_GN7V-61192 or Root_GN7V-48963 or Root_GN7V-54956 or Root_GN7V-54676 or Root_GN7V-60843 or Root_GN7V-47917 or Root_GN7V-52733 or Root_GN7V-46633 or Root_GN7V-44901 or Root_GN7V-61534 or Root_GN7V-40702 or Root_GN7V-64806

408. Root R LINOLEOYL-RXN c (Root_MNXR153475_c)
   Root_CPD-18 + Root_WATER → Root_CO-A + Root LINOLEIC ACID + Root_PROTON  (cytosol)
   Genes: Root_GN7V-55786 or Root_GN7V-44109

409. Root R PEPDEPHOS-RXN c (Root_MNXR103371_c)
   Root_ADP + Root_PHOSPHO-ENOL-PYRUVATE + Root_PROTON → Root_ATP + Root_PYRUVATE  (cytosol)
   Genes: Root_GN7V-61371 or Root_GN7V-45782 or Root_GN7V-57101 or Root_GN7V-60279 or Root_GN7V-62821 or Root_GN7V-56812 or Root_GN7V-44387 or Root_GN7V-55915 or Root_GN7V-61721 or Root_GN7V-49766 or Root_GN7V-59270 or Root_GN7V-43480 or Root_GN7V-49119 or Root_GN7V-61073 or Root_GN7V-53913 or Root_GN7V-48333 or Root_GN7V-42312 or Root_GN7V-60240 or Root_GN7V-54240 or Root_GN7V-53932 or Root_GN7V-44234 or Root_GN7V-47703 or Root_GN7V-59698 or Root_GN7V-47290 or Root_GN7V-62456 or Root_GN7V-41536 or Root_GN7V-53109 or Root_GN7V-52693 or Root_GN7V-46462 or Root_GN7V-66392 or Root_GN7V-66640

410. Root R RXN3O-4157 c (Root_MNXR112689_c)
   Root_PYRUVATE + Root_TYR ⇌ Root_L-ALPHA-ALANINE + Root_P-HYDROXY-PHENYLPYRUVATE  (cytosol)
   Genes: Root_GN7V-64082 or Root_GN7V-42853

411. Root R 4-HYDROXYPHENYLPYRUVATE-DIOXYGENASE-RXN c (Root_MNXR94843_c)
   Root_OXYGEN-MOLECULE + Root_P-HYDROXY-PHENYLPYRUVATE → Root_CARBON-DIOXIDE + Root_HOMOGENTISATE  (cytosol)
   Genes: Root_GN7V-61509 or Root_GN7V-55830 or Root_GN7V-52868

412. Root R HOMOGENTISATE-12-DIOXYGENASE-RXN c (Root_MNXR100628_c)
   Root_HOMOGENTISATE + Root_OXYGEN-MOLECULE → Root_4-MALEYL-ACETOACETATE + Root_PROTON  (cytosol)
   Genes: Root_GN7V-43143 or Root_GN7V-43157 or Root_GN7V-62221

413. Root R PHENYLALANINE--TRNA-LIGASE-RXN c (Root_MNXR116123_c)
   Root_ATP + Root_PHE-tRNAs + Root_PHE + Root_PROTON → Root_AMP + Root_Charged-PHE-tRNAs + Root_PPI  (cytosol)
   Genes: Root_GN7V-44048 or Root_GN7V-49842 or Root_GN7V-52330 or Root_GN7V-53020 or Root_GN7V-53098 or Root_GN7V-53805 or Root_GN7V-60526 or Root_GN7V-61170 or Root_GN7V-63865

414. Root R PROLINE-MULTI c (Root_PROLINE-MULTI_c)
   Root_ATP + Root_GLT + Root_NADPH + Root_PROTON → Root_ADP + Root L-GLUTAMATE GAMMA-SEMIALDEHYDE + Root_NADP + Root_Pi  (cytosol)

415. Root R SPONTPRO-RXN c (Root_MNXR153703_c)
   Root L-DELTA1-PYRROLINE 5-CARBOXYLATE + Root_PROTON + Root_WATER ⇌ Root L-GLUTAMATE GAMMA-SEMIALDEHYDE  (cytosol)

416. Root R RXN-9951 c (Root_MNXR123084_c)
   Root_NADP + Root_THREO-DS-ISO-CITRATE → Root_NADPH + Root_OXALO-SUCCINATE + Root_PROTON  (cytosol)
   Genes: Root_GN7V-41191 or Root_GN7V-41964 or Root_GN7V-49349 or Root_GN7V-50896 or Root_GN7V-54368 or Root_GN7V-59138

417. Root R RXN-8642 c (Root_MNXR105305_c)
   Root_OXALO-SUCCINATE + Root_PROTON → Root_2-KETOGLUTARATE + Root_CARBON-DIOXIDE  (cytosol)
   Genes: Root_GN7V-41191 or Root_GN7V-41964 or Root_GN7V-49349 or Root_GN7V-50896 or Root_GN7V-54368 or Root_GN7V-59138

418. Root R 2-AMINOADIPATE-AMINOTRANSFERASE-RXN c (Root_MNXR95160_c)
   Root_2-KETOGLUTARATE + Root_CPD-468 → Root_2K-ADIPATE + Root_GLT  (cytosol)

419. TRS_GLT
   0.25 Leave_ATP + 0.25 Root_ATP + Root_GLT → 0.25 Leave_ADP + Leave_GLT + 0.25 Leave_PROTON + 0.25 Leave_Pi + 0.25 Root_ADP + 0.25 Root_PROTON + 0.25 Root_Pi  (cytosol)

420. Root R PYRROLINECARBREDUCT-RXN-NADP c (Root_PYRROLINECARBREDUCT-RXN-NADP_c)
   Root L-DELTA1-PYRROLINE 5-CARBOXYLATE + Root_NADPH + 2 Root_PROTON → Root_NADP + Root_PRO  (cytosol)
   Genes: Root_GN7V-47126 or Root_GN7V-56268

421. TRN_PRO
   0.25 Nodule_ATP + 0.25 Root_ATP + Root_PRO → 0.25 Nodule_ADP + Nodule_MNXM114 + 0.25 Nodule_MNXM1 + 0.25 Nodule_MNXM9 + 0.25 Root_ADP + 0.25 Root_PROTON + 0.25 Root_Pi  (cytosol)

422. Nodule R 2.7.1.90-RXN c (Nodule_MNXR107297_c)
   Nodule_FRUCTOSE-6P + Nodule_PPI ⇌ Nodule_FRUCTOSE-16-DIPHOSPHATE + Nodule_MNXM1 + Nodule_MNXM9  (cytosol)
   Genes: Nodule_GN7V-52437

423. Nodule R 3-HYDROXYBUTYRYL-COA-DEHYDROGENASE-RXN c (Nodule_MNXR145173_c)
   Nodule_ACETOACETYL-COA + Nodule_MNXM1 + Nodule_NADPH → Nodule_NADP + Nodule_S-3-HYDROXYBUTANOYL-COA  (cytosol)
   Genes: Nodule_GN7V-46046

424. Nodule R RXN-11662 c (Nodule_MNXR145159_c)
   Nodule_NAD + Nodule_S-3-HYDROXYBUTANOYL-COA ⇌ Nodule_ACETOACETYL-COA + Nodule_MNXM1 + Nodule_NADH  (cytosol)
   Genes: Nodule_GN7V-46046

425. Nodule R ALCOHOL-DEHYDROG-RXN c (Nodule_MNXR95725_c)
   Nodule_MNXM303 + Nodule_NAD ⇌ Nodule_MNXM1 + Nodule_MNXM75 + Nodule_NADH  (cytosol)

426. Nodule R GAPOXNPHOSPHN-RXN c (Nodule_MNXR144948_c)
   Nodule_GAP + Nodule_MNXM9 + Nodule_NAD ⇌ Nodule_DPG + Nodule_MNXM1 + Nodule_NADH  (cytosol)
   Genes: Nodule_GN7V-58526

427. Nodule R MALATE-DEH-RXN c (Nodule_MNXR101439_c)
   Nodule_MNXM98 + Nodule_NAD ⇌ Nodule_MNXM1 + Nodule_NADH + Nodule OXALACETIC ACID  (cytosol)
   Genes: Nodule_GN7V-55246 or Nodule_GN7V-41749 or Nodule_GN7V-41749 or Nodule_GN7V-55246

428. Nodule R NITRATE-REDUCTASE-NADH-RXN c (Nodule_MNXR145782_c)
   Nodule_MNXM1 + Nodule_MNXM207 + Nodule_NADH → Nodule_MNXM107 + Nodule_MNXM2 + Nodule_NAD  (cytosol)
   Genes: Nodule_GN7V-63313

429. Nodule R 2PGADEHYDRAT-RXN c (Nodule_MNXR97932_c)
   Nodule_MNXM275 ⇌ Nodule_MNXM2 + Nodule_MNXM73  (cytosol)
   Genes: Nodule_GN7V-49637

430. Nodule R ACONITATEDEHYDR-RXN c (Nodule_MNXR95386_c)
   Nodule_MNXM131 ⇌ Nodule_CIS-ACONITATE + Nodule_MNXM2  (cytosol)
   Genes: Nodule_GN7V-55513 or Nodule_GN7V-60027

431. Nodule R ACONITATEHYDR-RXN c (Nodule_MNXR115664_c)
   Nodule_CIS-ACONITATE + Nodule_MNXM2 → Nodule_THREO-DS-ISO-CITRATE  (cytosol)
   Genes: Nodule_GN7V-60027 or Nodule_GN7V-55513

432. Nodule R ISOCITDEH-RXN c (Nodule_MNXR115983_c)
   Nodule_NADP + Nodule_THREO-DS-ISO-CITRATE ⇌ Nodule_2-KETOGLUTARATE + Nodule_MNXM13 + Nodule_NADPH  (cytosol)
   Genes: Nodule_GN7V-41964

433. Nodule R RXN0-5224 c (Nodule_._c)
   Nodule_MNXM1 + Nodule_MNXM60 ⇌ Nodule_MNXM13 + Nodule_MNXM2  (cytosol)
   Genes: Nodule_GN7V-50198

434. Nodule R ASNSYNB-RXN c (Nodule_MNXR153021_c)
   Nodule_ATP + Nodule_MNXM2 + Nodule_MNXM37 + Nodule_MNXM42 → Nodule_AMP + Nodule_MNXM147 + Nodule_MNXM1 + Nodule_MNXM89557 + Nodule_PPI  (cytosol)
   Genes: Nodule_GN7V-60301

435. Nodule R ADENYL-KIN-RXN c (Nodule_MNXR95450_c)
   Nodule_AMP + Nodule_ATP → 2 Nodule_ADP  (cytosol)
   Genes: Nodule_GN7V-58443

436. Nodule R PEPDEPHOS-RXN c (Nodule_MNXR103371_c)
   Nodule_ADP + Nodule_MNXM1 + Nodule_MNXM73 → Nodule_ATP + Nodule_MNXM23  (cytosol)
   Genes: Nodule_GN7V-45782

437. Nodule R 2.6.1.58-RXN c (Nodule_MNXR125716_c)
   Nodule_MNXM23 + Nodule_MNXM97 ⇌ Nodule_MNXM32 + Nodule_PHENYL-PYRUVATE  (cytosol)
   Genes: Nodule_GN7V-64082

438. Nodule R RXN-10814 c (Nodule_MNXR126234_c)
   Nodule_2-KETOGLUTARATE + Nodule_MNXM97 ⇌ Nodule_MNXM89557 + Nodule_PHENYL-PYRUVATE  (cytosol)

439. Nodule R ALANINE-AMINOTRANSFERASE-RXN c (Nodule_MNXR95698_c)
   Nodule_2-KETOGLUTARATE + Nodule_MNXM32 ⇌ Nodule_MNXM23 + Nodule_MNXM89557  (cytosol)
   Genes: Nodule_GN7V-64082

440. Nodule R RXN-10139 c (Nodule_MNXR113546_c)
   Nodule_MNXM23 + Nodule_MNXM94 ⇌ Nodule INDOLE PYRUVATE + Nodule_MNXM32  (cytosol)
   Genes: Nodule_GN7V-64082

441. Nodule R RXNDQC-2 c (Nodule_MNXR113547_c)
   Nodule INDOLE PYRUVATE + Nodule_MNXM1 + Nodule_MNXM4 + Nodule_NADPH → Nodule INDOLE ACETATE AUXIN + Nodule_MNXM13 + Nodule_MNXM2 + Nodule_NADP  (cytosol)
   Genes: Nodule_GN7V-63289 or Nodule_GN7V-61725 or Nodule_GN7V-42828

442. Nodule R F16BDEPHOS-RXN c (Nodule_MNXR153098_c)
   Nodule_FRUCTOSE-16-DIPHOSPHATE + Nodule_MNXM2 → Nodule_FRUCTOSE-6P + Nodule_MNXM9  (cytosol)
   Genes: Nodule_GN7V-54730

443. Nodule R 6PFRUCTPHOS-RXN c (Nodule_MNXR145952_c)
   Nodule_ATP + Nodule_FRUCTOSE-6P → Nodule_ADP + Nodule_FRUCTOSE-16-DIPHOSPHATE + Nodule_MNXM1  (cytosol)
   Genes: Nodule_GN7V-50393

444. Nodule R GLUTDEHYD-RXN c (Nodule_MNXR100086_c)
   Nodule_2-KETOGLUTARATE + Nodule_MNXM15 + Nodule_MNXM1 + Nodule_NADPH → Nodule_MNXM2 + Nodule_MNXM89557 + Nodule_NADP  (cytosol)
   Genes: Nodule_GN7V-47341

445. Nodule R FUMHYDR-RXN c (Nodule_MNXR99705_c)
   Nodule_MNXM2 + Nodule_MNXM93 → Nodule_MNXM98  (cytosol)
   Genes: Nodule_GN7V-60779

446. Nodule R MALIC-NADP-RXN c (Nodule_MNXR101443_c)
   Nodule_MNXM98 + Nodule_NADP → Nodule_MNXM13 + Nodule_MNXM23 + Nodule_NADPH  (cytosol)
   Genes: Nodule_GN7V-52713

447. Nodule R RXN-6161 c (Nodule_MNXR103379_c)
   Nodule_MNXM1 + Nodule_MNXM23 → Nodule_MNXM13 + Nodule_MNXM75  (cytosol)

448. Nodule R RXN3O-4157 c (Nodule_MNXR112689_c)
   Nodule_MNXM23 + Nodule_MNXM76 ⇌ Nodule_MNXM32 + Nodule_P-HYDROXY-PHENYLPYRUVATE  (cytosol)
   Genes: Nodule_GN7V-64082

449. Nodule R TYROSINE-AMINOTRANSFERASE-RXN c (Nodule_MNXR105000_c)
   Nodule_2-KETOGLUTARATE + Nodule_MNXM76 ⇌ Nodule_MNXM89557 + Nodule_P-HYDROXY-PHENYLPYRUVATE  (cytosol)
   Genes: Nodule_GN7V-64082

450. Nodule R ASPAMINOTRANS-RXN c (Nodule_MNXR96079_c)
   Nodule_2-KETOGLUTARATE + Nodule_MNXM42 ⇌ Nodule_MNXM89557 + Nodule OXALACETIC ACID  (cytosol)
   Genes: Nodule_GN7V-43846

451. Nodule R GLUTAMINESYN-RXN c (Nodule_MNXR100024_c)
   Nodule_ATP + Nodule_MNXM15 + Nodule_MNXM89557 → Nodule_ADP + Nodule_MNXM1 + Nodule_MNXM37 + Nodule_MNXM9  (cytosol)
   Genes: Nodule_GN7V-61211

452. Nodule R THIOREDOXIN-REDUCT-NADPH-RXN c (Nodule_MNXR146528_c)
   Nodule_MNXM1 + Nodule_NADPH + Nodule_Ox-Thioredoxin → Nodule_NADP + Nodule_Red-Thioredoxin  (cytosol)
   Genes: Nodule_GN7V-65802

453. Nodule R RXN0-267 c (Nodule_MNXR146539_c)
   Nodule_MNXM22 + Nodule_Red-Thioredoxin → 2 Nodule_MNXM2 + Nodule_Ox-Thioredoxin  (cytosol)

454. Nodule R GLUTAMIN-RXN c (Nodule_MNXR100030_c)
   Nodule_MNXM2 + Nodule_MNXM37 → Nodule_MNXM15 + Nodule_MNXM89557  (cytosol)
   Genes: Nodule_GN7V-60301

455. Nodule R ASNSYNA-RXN c (Nodule_MNXR96060_c)
   Nodule_ATP + Nodule_MNXM15 + Nodule_MNXM42 → Nodule_AMP + Nodule_MNXM147 + Nodule_MNXM1 + Nodule_PPI  (cytosol)
   Genes: Nodule_GN7V-60301

456. Nodule R HOMOCITRATE-SYNTHASE-RXN c (Nodule_MNXR100572_c)
   Nodule_2-KETOGLUTARATE + Nodule_ACETYL-COA + Nodule_MNXM2 → Nodule_CO-A + Nodule_MNXM1 + Nodule_MNXM722779  (cytosol)
   Genes: Nodule_GN7V-54743

457. Nodule R ATP-CITRATE-PRO-S--LYASE-RXN c (Nodule_MNXR95268_c)
   Nodule_ATP + Nodule_CO-A + Nodule_MNXM131 → Nodule_ACETYL-COA + Nodule_ADP + Nodule_MNXM9 + Nodule OXALACETIC ACID  (cytosol)
   Genes: Nodule_GN7V-48631

458. Nodule R PHOSGLYPHOS-RXN c (Nodule_MNXR102538_c)
   Nodule_ATP + Nodule_MNXM126 ⇌ Nodule_ADP + Nodule_DPG  (cytosol)
   Genes: Nodule_GN7V-48876 or Nodule_GN7V-54103

459. Nodule R RXN-1461 c (Nodule_RXN-1461_c)
   Nodule_MNXM167 + Nodule_MNXM2 → Nodule_ALPHA-GLUCOSE + Nodule_BETA-D-FRUCTOSE  (cytosol)
   Genes: Nodule_GN7V-65382

460. Nodule R FRUCTOKINASE-RXN c (Nodule_MNXR152729_c)
   Nodule_ATP + Nodule_BETA-D-FRUCTOSE → Nodule_ADP + Nodule_FRUCTOSE-6P + Nodule_MNXM1  (cytosol)
   Genes: Nodule_GN7V-57088 or Nodule_GN7V-44554 or Nodule_GN7V-57998

461. Nodule R PGLUCISOM-RXN c (Nodule_MNXR145970_c)
   Nodule_GLC-6-P ⇌ Nodule_FRUCTOSE-6P  (cytosol)
   Genes: Nodule_GN7V-47550

462. Nodule R RXN-1685 c (Nodule_RXN-1685_c)
   Nodule_ALPHA-GLUCOSE + Nodule_ATP → Nodule_ADP + Nodule_ALPHA-GLC-6-P + Nodule_MNXM1  (cytosol)

463. Nodule R GLUCOSE-6-PHOSPHATE-1-EPIMERASE-RXN c (Nodule_MNXR153714_c)
   Nodule_ALPHA-GLC-6-P ⇌ Nodule_GLC-6-P  (cytosol)
   Genes: Nodule_GN7V-57634

464. Nodule R RXN-2981 c (Nodule_MNXR121650_c)
   Nodule_INDOLE-3-ACETYL-ALA + Nodule_MNXM2 → Nodule INDOLE ACETATE AUXIN + Nodule_MNXM32  (cytosol)
   Genes: Nodule_GN7V-43532

465. Nodule R RXN-2944 c (Nodule_MNXR121644_c)
   Nodule_ATP + Nodule INDOLE ACETATE AUXIN + Nodule_MNXM32 → Nodule_AMP + Nodule_INDOLE-3-ACETYL-ALA + Nodule_MNXM1 + Nodule_PPI  (cytosol)
   Genes: Nodule_GN7V-52665 or Nodule_GN7V-56245

466. Nodule R RXN-8730 c (Nodule_MNXR100889_c)
   Nodule_CPD-506 + Nodule_MNXM2 → Nodule_INOSITOL-1-3-4-TRIPHOSPHATE + Nodule_MNXM9  (cytosol)
   Genes: Nodule_GN7V-60790

467. Nodule R 2.7.1.139-RXN c (Nodule_MNXR100890_c)
   Nodule_ATP + Nodule_INOSITOL-1-3-4-TRIPHOSPHATE → Nodule_ADP + Nodule_CPD-506 + Nodule_MNXM1  (cytosol)
   Genes: Nodule_GN7V-40928

468. Nodule R RXN0-5205 c (Nodule_MNXR105277_c)
   Nodule_ATP + Nodule_MNXM2 → Nodule_ADP + Nodule_MNXM1 + Nodule_MNXM9  (cytosol)
   Genes: Nodule_GN7V-57359

469. Nodule R F16ALDOLASE-RXN c (Nodule_MNXR153520_c)
   Nodule_FRUCTOSE-16-DIPHOSPHATE ⇌ Nodule_DIHYDROXY-ACETONE-PHOSPHATE + Nodule_GAP  (cytosol)
   Genes: Nodule_GN7V-56214 or Nodule_GN7V-52776

470. Nodule R TRIOSEPISOMERIZATION-RXN c (Nodule_MNXR146574_c)
   Nodule_GAP ⇌ Nodule_DIHYDROXY-ACETONE-PHOSPHATE  (cytosol)
   Genes: Nodule_GN7V-41195

471. Nodule R NAD-KIN-RXN c (Nodule_MNXR101882_c)
   Nodule_ATP + Nodule_NAD → Nodule_ADP + Nodule_MNXM1 + Nodule_NADP  (cytosol)
   Genes: Nodule_GN7V-61303

472. Nodule R Pi tx (Nodule_Pi_tx)
   0.25 Nodule_ATP → 0.25 Nodule_ADP + 0.25 Nodule_MNXM1 + 1.25 Nodule_MNXM9  (cytosol)

473. Nodule R SO4 tx (Nodule_SO4_tx)
   0.25 Nodule_ATP → 0.25 Nodule_ADP + 0.25 Nodule_MNXM1 + Nodule_MNXM58 + 0.25 Nodule_MNXM9  (cytosol)

474. TRN_AMMONIUM
   0.25 Nodule_ATP + Root_AMMONIUM + 0.25 Root_ATP → 0.25 Nodule_ADP + Nodule_MNXM15 + 0.25 Nodule_MNXM1 + 0.25 Nodule_MNXM9 + 0.25 Root_ADP + 0.25 Root_PROTON + 0.25 Root_Pi  (cytosol)

475. Root R RIBOFLAVIN-SYN-RXN c (Root_MNXR146235_c)
   2 Root_DIMETHYL-D-RIBITYL-LUMAZINE + Root_PROTON → Root_AMINO-RIBOSYLAMINO-1H-3H-PYR-DIONE + Root_RIBOFLAVIN  (cytosol)
   Genes: Root_GN7V-47520

476. Root R RIBOFLAVINKIN-RXN c (Root_MNXR146233_c)
   Root_ATP + Root_RIBOFLAVIN → Root_ADP + Root_FMN + Root_PROTON  (cytosol)
   Genes: Root_GN7V-66200 or Root_GN7V-43474 or Root_GN7V-48160 or Root_GN7V-49717 or Root_GN7V-52331

477. Root R RIBOFLAVINSYNDEAM-RXN c (Root_MNXR97430_c)
   Root_DIAMINO-OH-PHOSPHORIBOSYLAMINO-PYR + Root_PROTON + Root_WATER → Root_AMMONIUM + Root_CPD-602  (cytosol)
   Genes: Root_GN7V-53103 or Root_GN7V-55057

478. Root R RIBOFLAVINSYNREDUC-RXN c (Root_MNXR95898_c)
   Root_CPD-602 + Root_NADPH + Root_PROTON → Root_CPD-1086 + Root_NADP  (cytosol)
   Genes: Root_GN7V-58097 or Root_GN7V-55881

479. Root R RIBOPHOSPHAT-RXN c (Root_MNXR96145_c)
   Root_CPD-1086 + Root_WATER → Root_AMINO-RIBOSYLAMINO-1H-3H-PYR-DIONE + Root_Pi  (cytosol)

480. Root R LUMAZINESYN-RXN c (Root_MNXR151180_c)
   Root_AMINO-RIBOSYLAMINO-1H-3H-PYR-DIONE + Root_DIHYDROXY-BUTANONE-P → Root_DIMETHYL-D-RIBITYL-LUMAZINE + Root_PROTON + Root_Pi + 2 Root_WATER  (cytosol)
   Genes: Root_GN7V-53471

481. Root R RXN-10745-NADP c (Root_RXN-10745-NADP_c)
   Root_NADPH + Root_OXYGEN-MOLECULE + Root_PROTON → Root_HYDROGEN-PEROXIDE + Root_NADP  (cytosol)
   Genes: Root_GN7V-65412 or Root_GN7V-40491 or Root_GN7V-41966 or Root_GN7V-45885 or Root_GN7V-48192 or Root_GN7V-49317 or Root_GN7V-50188 or Root_GN7V-50569 or Root_GN7V-50851 or Root_GN7V-51779 or Root_GN7V-52398 or Root_GN7V-54261 or Root_GN7V-56857 or Root_GN7V-57414 or Root_GN7V-60306 or Root_GN7V-60887 or Root_GN7V-62266 or Root_GN7V-62557

482. Root R RXN-9952 c (Root_MNXR100389_c)
   Root_CPD-2961 + Root_NADP → Root_CARBON-DIOXIDE + Root_NADPH + Root_RIBULOSE-5P  (cytosol)
   Genes: Root_GN7V-49806 or Root_GN7V-62523 or Root_GN7V-52307 or Root_GN7V-43181 or Root_GN7V-41617

483. Root R DIOHBUTANONEPSYN-RXN c (Root_MNXR97178_c)
   Root_RIBULOSE-5P → Root_DIHYDROXY-BUTANONE-P + Root_FORMATE + Root_PROTON  (cytosol)
   Genes: Root_GN7V-48339 or Root_GN7V-48704 or Root_GN7V-59525 or Root_GN7V-44009 or Root_GN7V-46614 or Root_GN7V-64257 or Root_GN7V-63317

484. Root R RXN-1101 c (Root_MNXR107089_c)
   Root_NADPH + Root_P-COUMAROYL-COA + Root_PROTON → Root_CO-A + Root_COUMARALDEHYDE + Root_NADP  (cytosol)

485. Root R RXN-1102 c (Root_MNXR111074_c)
   Root_COUMARALDEHYDE + Root_NADPH + Root_PROTON → Root_COUMARYL-ALCOHOL + Root_NADP  (cytosol)

486. Root R RXN-1103 c (Root_MNXR116661_c)
   Root_COUMARATE + Root_NADPH + Root_OXYGEN-MOLECULE + Root_PROTON → Root_CPD-676 + Root_NADP + Root_WATER  (cytosol)

487. Root R 3.1.3.77-RXN c (Root_MNXR126089_c)
   Root_CPD-8999 + Root_WATER → Root_CPD-85 + Root_PROTON + Root_Pi  (cytosol)
   Genes: Root_GN7V-65325 or Root_GN7V-47253 or Root_GN7V-59159 or Root_GN7V-63574

488. Root R RXN-1125 c (Root_MNXR108526_c)
   Root_NADPH + Root_PROTON + Root_SINAPALDEHYDE → Root_NADP + Root_SINAPYL-ALCOHOL  (cytosol)

489. Root R RXN-1142 c (Root_MNXR149633_c)
   Root_CONIFERYL-ALDEHYDE + Root_NADPH + Root_OXYGEN-MOLECULE + Root_PROTON → Root_5-HYDROXY-CONIFERALDEHYDE + Root_NADP + Root_WATER  (cytosol)
   Genes: Root_GN7V-58822 or Root_GN7V-50977 or Root_GN7V-59826 or Root_GN7V-62059 or Root_GN7V-51657 or Root_GN7V-62403 or Root_GN7V-55351 or Root_GN7V-53872 or Root_GN7V-49962 or Root_GN7V-50513

490. Root R 6PGLUCONOLACT-RXN c (Root_MNXR102539_c)
   Root_D-6-P-GLUCONO-DELTA-LACTONE + Root_WATER → Root_CPD-2961 + Root_PROTON  (cytosol)
   Genes: Root_GN7V-43815 or Root_GN7V-46258 or Root_GN7V-53560 or Root_GN7V-59532 or Root_GN7V-60776 or Root_GN7V-63712

491. Root R RXN-11654 c (Root_RXN-11654_c)
   Root_CONIFERYL-ALDEHYDE + Root_NADPH + Root_PROTON → Root_CONIFERYL-ALCOHOL + Root_NADP  (cytosol)
   Genes: Root_GN7V-46431 or Root_GN7V-62970 or Root_GN7V-55687 or Root_GN7V-54735 or Root_GN7V-54384 or Root_GN7V-41932

492. Root R 2.4.1.111-RXN c (Root_MNXR152097_c)
   Root_CONIFERYL-ALCOHOL + Root_CPD-12575 → Root_CPD-1777 + Root_PROTON + Root_UDP  (cytosol)
   Genes: Root_GN7V-42717 or Root_GN7V-55129 or Root_GN7V-46804 or Root_GN7V-42579 or Root_GN7V-53610 or Root_GN7V-41356 or Root_GN7V-58566

493. Root R UDPKIN-RXN c (Root_MNXR101935_c)
   Root_ATP + Root_UDP → Root_ADP + Root_UTP  (cytosol)
   Genes: Root_GN7V-52215 or Root_GN7V-45814 or Root_GN7V-63860 or Root_GN7V-56959

494. Root R DCDPKIN-RXN c (Root_MNXR101939_c)
   Root_ATP + Root_DCDP ⇌ Root_ADP + Root_DCTP  (cytosol)
   Genes: Root_GN7V-45814 or Root_GN7V-63860

495. Root R DGDPKIN-RXN c (Root_MNXR96118_c)
   Root_ATP + Root_DGDP ⇌ Root_ADP + Root_DGTP  (cytosol)
   Genes: Root_GN7V-45814 or Root_GN7V-63860

496. Root R DTDPKIN-RXN c (Root_MNXR101937_c)
   Root_ATP + Root_TDP ⇌ Root_ADP + Root_TTP  (cytosol)
   Genes: Root_GN7V-45814 or Root_GN7V-63860

497. Root R DTMPKI-RXN c (Root_MNXR97804_c)
   Root_ATP + Root_TMP ⇌ Root_ADP + Root_TDP  (cytosol)
   Genes: Root_GN7V-55791

498. Root R PHOSGLYPHOS-RXN c (Root_MNXR102538_c)
   Root_ATP + Root_G3P ⇌ Root_ADP + Root_DPG  (cytosol)
   Genes: Root_GN7V-41144 or Root_GN7V-48188 or Root_GN7V-48876 or Root_GN7V-51855 or Root_GN7V-54103 or Root_GN7V-62886

499. Root R RXN-10862 c (Root_MNXR96129_c)
   Root_ADP + Root_WATER → Root_AMP + Root_PROTON + Root_Pi  (cytosol)
   Genes: Root_GN7V-45860 or Root_GN7V-61299 or Root_GN7V-61016 or Root_GN7V-63180 or Root_GN7V-52817 or Root_GN7V-43746 or Root_GN7V-52917

500. Root R RXN-15123 c (Root_MNXR114398_c)
   Root_CPD-16013 + Root_PROTON + Root_WATER → Root_2-OXOBUTANOATE + Root_AMMONIUM  (cytosol)

501. R_NoduleBiomass
   902.249 Root_AMMONIUM + 54.6448 Root_ARG + 25.4211 Root_GLN + 14.419 Root_GLY + 21.9693 Root_HIS + 76.9815 Root_ILE + 22.8842 Root_L-ALPHA-ALANINE + 154.108 Root_LEU + 45.2176 Root_LYS + 0.002375 Root_MG+2 + 122808 Root_OXYGEN-MOLECULE + 1278.58 Root_PRO + 174.057 Root_Pi + 18.5337 Root_SER + 12429.1 Root_SUCROSE + 62.0465 Root_SULFATE + 98.803 Root_THR + 124.039 Root_VAL → BiomassNodule  (cytosol)

502. Root R URUR-RXN c (Root_MNXR109676_c)
   Root_WATER + Root_CPD0-2298 ⇌ Root_AMMONIUM + Root_CPD-1091  (cytosol)

503. Root R UREIDOGLYCOLATE-HYDROLASE-RXN c (Root_MNXR105091_c)
   Root_CPD-1091 + 2 Root_PROTON + Root_WATER → 2 Root_AMMONIUM + Root_CARBON-DIOXIDE + Root_GLYOX  (cytosol)
   Genes: Root_GN7V-43624 or Root_GN7V-47325 or Root_GN7V-60603

504. Root UREIDOGLYCOLATE-LYASE-RXN c (Root_MNXR106681_c)
   Root_CPD-1091 ⇌ Root_GLYOX + Root_UREA  (cytosol)

505. Root R UREASE-RXN c (Root_MNXR105153_c)
   2 Root_PROTON + Root_UREA + Root_WATER → 2 Root_AMMONIUM + Root_CARBON-DIOXIDE  (cytosol)
   Genes: Root_GN7V-47082 or Root_GN7V-56355 or Root_GN7V-60414

506. Root R RXN-15127 c (Root_MNXR114399_c)
   Root_CPD-16015 + Root_PROTON + Root_WATER → Root_AMMONIUM + Root_PYRUVATE  (cytosol)
   Genes: Root_GN7V-64685 or Root_GN7V-65708 or Root_GN7V-65952 or Root_GN7V-66224

507. Root R RXN-2581 c (Root_MNXR149637_c)
   Root_CPD-412 + Root_NADPH + Root_OXYGEN-MOLECULE + Root_PROTON → Root_CAFFEOYLSHIKIMATE + Root_NADP + Root_WATER  (cytosol)

508. Root R ACONITATEDEHYDR-RXN c (Root_MNXR95386_c)
   Root_CIT ⇌ Root_CIS-ACONITATE + Root_WATER  (cytosol)
   Genes: Root_GN7V-65505 or Root_GN7V-65581 or Root_GN7V-66543 or Root_GN7V-66916 or Root_GN7V-42623 or Root_GN7V-46281 or Root_GN7V-52038 or Root_GN7V-54208 or Root_GN7V-55513 or Root_GN7V-56050 or Root_GN7V-56776 or Root_GN7V-58050 or Root_GN7V-58920 or Root_GN7V-60027

509. Root R ACONITATEHYDR-RXN c (Root_MNXR115664_c)
   Root_CIS-ACONITATE + Root_WATER → Root_THREO-DS-ISO-CITRATE  (cytosol)
   Genes: Root_GN7V-52038 or Root_GN7V-58050 or Root_GN7V-56776 or Root_GN7V-60027 or Root_GN7V-42623 or Root_GN7V-55513 or Root_GN7V-65505 or Root_GN7V-65581 or Root_GN7V-66543 or Root_GN7V-66916 or Root_GN7V-46281 or Root_GN7V-54208 or Root_GN7V-56050 or Root_GN7V-58920

510. Root R AGMATINE-DEIMINASE-RXN c (Root_MNXR95529_c)
   Root_AGMATHINE + Root_WATER → Root_AMMONIUM + Root_CPD-597  (cytosol)
   Genes: Root_GN7V-49418

511. Root R ALLANTOICASE-RXN c (Root_MNXR95767_c)
   Root_ALLANTOATE + Root_WATER → Root_CPD-1091 + Root_UREA  (cytosol)

512. Root R ALLANTOINASE-RXN c (Root_MNXR107498_c)
   Root_S-ALLANTOIN + Root_WATER → Root_ALLANTOATE + Root_PROTON  (cytosol)
   Genes: Root_GN7V-40679 or Root_GN7V-50323 or Root_GN7V-51072 or Root_GN7V-52599

513. Root R RXN-5461 c (Root_RXN-5461_c)
   Root_DTDP-DEOH-DEOXY-GLUCOSE + Root_NADPH + Root_PROTON → Root_DTDP-RHAMNOSE + Root_NADP  (cytosol)
   Genes: Root_GN7V-50085 or Root_GN7V-49040 or Root_GN7V-63844

514. Root R DTDPRHAMSYNTHMULTI-RXN c (Root_DTDPRHAMSYNTHMULTI-RXN_c)
   Root_DTDP-RHAMNOSE + Root_NAD → Root_DTDP-DEOH-DEOXY-GLUCOSE + Root_NADH + Root_PROTON  (cytosol)
   Genes: Root_GN7V-50085 or Root_GN7V-49040 or Root_GN7V-63844

515. Root R RXN-5481 c (Root_MNXR151311_c)
   Root_CPD-663 + Root_NADPH + Root_PROTON → Root_NADP + Root_UDP-L-RHAMNOSE  (cytosol)
   Genes: Root_GN7V-50085 or Root_GN7V-49040 or Root_GN7V-63844

516. Root R RXN0-1483 c (Root_MNXR99561_c)
   4 Root_IRON(II) + Root_OXYGEN-MOLECULE + 4 Root_PROTON → 4 Root_IRON(III) + 2 Root_WATER  (cytosol)
   Genes: Root_GN7V-41591 or Root_GN7V-43350 or Root_GN7V-43379 or Root_GN7V-45771 or Root_GN7V-49568 or Root_GN7V-51568 or Root_GN7V-53833 or Root_GN7V-54857 or Root_GN7V-55031 or Root_GN7V-55789 or Root_GN7V-56301 or Root_GN7V-59599 or Root_GN7V-63976 or Root_GN7V-64348

517. Root R APYRASE-RXN c (Root_MNXR96128_c)
   Root_ATP + 2 Root_WATER → Root_AMP + 2 Root_PROTON + 2 Root_Pi  (cytosol)
   Genes: Root_GN7V-45860 or Root_GN7V-61299 or Root_GN7V-61016 or Root_GN7V-63180 or Root_GN7V-52817 or Root_GN7V-43746 or Root_GN7V-52917

518. Root R RXN0-5330-(NADP) c (Root_RXN0-5330-(NADP)_c)
   Root_NADPH + Root_PROTON + Root_Ubiquinones → Root_NADP + Root_Ubiquinols  (cytosol)
   Genes: Root_GN7V-58428 or Root_GN7V-45650 or Root_GN7V-63423 or Root_GN7V-44520 or Root_GN7V-62194 or Root_GN7V-62049 or Root_GN7V-43963 or Root_GN7V-43845 or Root_GN7V-55833 or Root_GN7V-61933 or Root_GN7V-42805 or Root_GN7V-41653 or Root_GN7V-47605 or Root_GN7V-53288 or Root_GN7V-64914 or Root_GN7V-64985 or Root_GN7V-65231 or Root_GN7V-65255 or Root_GN7V-65277 or Root_GN7V-65322 or Root_GN7V-65435 or Root_GN7V-65471 or Root_GN7V-66053 or Root_GN7V-66880

519. Root R SAMDECARB-RXN c (Root_MNXR95455_c)
   Root_PROTON + Root_S-ADENOSYLMETHIONINE → Root_CARBON-DIOXIDE + Root_S-ADENOSYLMETHIONINAMINE  (cytosol)
   Genes: Root_GN7V-40680 or Root_GN7V-43102 or Root_GN7V-54396 or Root_GN7V-55877 or Root_GN7V-56029 or Root_GN7V-57214 or Root_GN7V-57909 or Root_GN7V-61051 or Root_GN7V-63098

520. Root R SERINE--TRNA-LIGASE-RXN c (Root_MNXR123879_c)
   Root_ATP + Root_PROTON + Root_SER-tRNAs + Root_SER → Root_AMP + Root_Charged-SER-tRNAs + Root_PPI  (cytosol)
   Genes: Root_GN7V-56926 or Root_GN7V-44638 or Root_GN7V-43547 or Root_GN7V-42738